ubiquinol-9 biosynthesis (eukaryotic) in Zea mays
Subsystem of Evidenced-Zma-Model_SEED_model (cropsinsilico/tissue-specific-FBA-models), a genome-scale metabolic model of Zea mays. It holds 3 reactions and 5 genes.
The model file names no subsystems; reactions are grouped by the subsystem or pathway that their identifiers have in BiGG, VMH, KEGG or MetaCyc, so a group may be only a fragment of its pathway.

1. RXN-9278, EC 1.14.13.-
   NADPH + Nonaprenyl-4-hydroxybenzoate + H+ + O2 => H2O + 3,4-dihydroxy-5-all-trans-nonaprenylbenzoate + NADP  (cytosol_0)
   Genes: GRMZM2G134270_T02.CDS or GRMZM2G134270_T01.CDS or GRMZM2G134270_T03.CDS

2. 3-nonaprenyl-4,5-dihydroxybenzoate methyltransferase, EC 2.1.1.114
   S-Adenosyl-L-methionine + 3,4-dihydroxy-5-all-trans-nonaprenylbenzoate <=> 3-(3,7,11,15,19,23-nonamethyltetracosa-2,6,10,14,18,22-hexaenyl) -4-hydroxy-5-methoxy-benzoic acid + H+ + S-Adenosyl-homocysteine  (cytosol_0)
   Genes: GRMZM2G028552_T01.CDS or GRMZM2G052418_T01.CDS

3. RXN-9284, EC 4.1.1.-
   3-(3,7,11,15,19,23-nonamethyltetracosa-2,6,10,14,18,22-hexaenyl) -4-hydroxy-5-methoxy-benzoic acid + H+ => CO2 + 2-methoxy-6-(all-trans-nonaprenyl)phenol  (cytosol_0)
   Genes: unknown gene

Genes: GRMZM2G028552_T01.CDS, GRMZM2G052418_T01.CDS, GRMZM2G134270_T02.CDS, GRMZM2G134270_T01.CDS, GRMZM2G134270_T03.CDS